AGORA2 Bacillus nov ERR2221302: genome-scale metabolic model of Bacillus nov ERR2221302 (version 2.01)
AGORA2 reconstructs the metabolism of human-associated microbes: drafts from KBase/ModelSEED refined with the DEMETER pipeline (Heinken et al. 2023, PMID 36658342).

The model has 1442 reactions, 1227 metabolites and 1116 genes. Metabolites by compartment: cytosol 1078, extracellular space 149.

Subsystems (reactions, genes):
- Glycerophospholipid metabolism: 188, 40
- Transport, extracellular: 170, 205
- Exchange/demand reaction: 161, 125
- Fatty acid synthesis: 119, 28
- Cell wall biosynthesis: 72, 40
- Nucleotide interconversion: 62, 44
- Valine, leucine, and isoleucine metabolism: 40, 39
- Arginine and proline metabolism: 37, 50
- Glycolysis/gluconeogenesis: 33, 38
- Methionine and cysteine metabolism: 29, 30
- Reactions with no subsystem: 25, 55
- Pyrimidine synthesis: 23, 19
- Citric acid cycle: 22, 18
- Pentose phosphate pathway: 22, 24
- Folate metabolism: 21, 17
- Ubiquinone and other terpenoid-quinone biosynthesis: 20, 9
- Glycine, serine, alanine, and threonine metabolism: 20, 26
- Peptide metabolism: 18, 7
- Pyruvate metabolism: 17, 25
- Starch and sucrose metabolism: 17, 10
- NAD metabolism: 15, 14
- Histidine metabolism: 15, 18
- Terpenoid backbone biosynthesis: 14, 10
- Tryptophan metabolism: 13, 16
- Butanoate metabolism: 12, 19
- Pyrimidine catabolism: 12, 8
- Glyoxylate and dicarboxylate metabolism: 11, 17
- Purine synthesis: 11, 12
- Thiamine metabolism: 11, 12
- Vitamin B2 metabolism: 11, 14
- Phenylalanine metabolism: 11, 14
- Glutamate metabolism: 10, 13
- Vitamin B12 metabolism: 10, 3
- CoA synthesis: 10, 13
- Aminosugar metabolism: 10, 17
- Alanine and aspartate metabolism: 10, 17
- Heme synthesis: 10, 13
- Purine catabolism: 9, 15
- Propanoate metabolism: 9, 22
- Fatty acid oxidation: 9, 11
- Lysine metabolism: 7, 7
- Urea cycle: 7, 9
- Tyrosine metabolism: 6, 10
- Biotin metabolism: 5, 8
- Nitrogen metabolism: 5, 3
- Sulfur metabolism: 5, 9
- Unassigned: 5, 9
- Vitamin B6 metabolism: 4, 5
- Beta-alanine metabolism: 4, 3
- Nucleotide salvage pathway: 4, 5
- Tetrahydrobiopterin metabolism: 4, 4
- Cholesterol metabolism: 4, 4
- Fructose and mannose metabolism: 4, 3
- Galactose metabolism: 4, 18
- Inositol phosphate metabolism: 3, 1
- ROS detoxification: 3, 14
- Aminobenzoate degradation: 2, 3
- Pentose and glucuronate interconversions: 2, 3
- Glutathione metabolism: 2, 7
- Nucleotide sugar metabolism: 2, 4
- tRNA Charging: 2, 2
- Lipopolysaccharide biosynthesis: 2, 2
- Ascorbate and aldarate metabolism: 2, 1
- Biosynthesis of siderophore group nonribosomal peptides: 2, 7
- Naphthalene degradation: 2, 4
- Benzoate degradation: 1, 1
- Carbon fixation pathways in prokaryotes: 1, 1
- Phosphonate and phosphinate metabolism: 1, 1
- Miscellaneous: 1, 3
- Squalene and cholesterol synthesis: 1, 1
- Aminophosphonate metabolism: 1, 1
- Oxidative phosphorylation: 1, 1
- Lipoate metabolism: 1, 1
- Methane metabolism: 1, 1
- Plant polysaccharide degradation: 1, 1
- Others: 1, 1